Latilactobacillus_curvatus_ELA204093__testmultiplegenomes.RAST.fbamodel (TheMEMOLab/SalmonMicrobialGenomeAtlas_SMGA): Terpenoid backbone biosynthesis
Organism: Latilactobacillus curvatus
10 reactions and 9 genes.
The model file names no subsystems; reactions are grouped by the subsystem or pathway that their identifiers have in BiGG, VMH, KEGG or MetaCyc, so a group may be only a fragment of its pathway.

1. Mevalonate NADP plus oxidoreductase CoA acylating (rxn01501_c0), EC 1.1.1.34
   2 NADPH + 2 H+ + HMG-CoA -> 2 NADP + CoA + Mevalonic acid  (cytosol_0)
   Genes: Latilactobacillus_curvatus_ELA204093__testmultiplegenomes.RAST.CDS.1843

2. ATP:(R)-mevalonate 5-phosphotransferase (rxn01607_c0), EC 2.7.1.36
   ATP + Mevalonic acid -> ADP + H+ + 5-phosphomevalonate  (cytosol_0)
   Genes: Latilactobacillus_curvatus_ELA204093__testmultiplegenomes.RAST.CDS.1367

3. ATP:(R)-5-phosphomevalonate phosphotransferase (rxn02322_c0), EC 2.7.4.2
   ATP + H+ + 5-phosphomevalonate -> ADP + 5-diphosphomevalonate  (cytosol_0)
   Genes: Latilactobacillus_curvatus_ELA204093__testmultiplegenomes.RAST.CDS.1369

4. ATP R 5 diphosphomevalonate carboxy lyase adding ATP isopentenyl diphosphate forming (rxn00829_c0), EC 4.1.1.33
   ATP + 5-diphosphomevalonate -> ADP + Phosphate + CO2 + Isopentenyldiphosphate  (cytosol_0)
   Genes: Latilactobacillus_curvatus_ELA204093__testmultiplegenomes.RAST.CDS.1368

5. Isopentenyl-diphosphate delta3-delta2-isomerase (rxn00830_c0), EC 5.3.3.2
   Isopentenyldiphosphate <-> DMAPP  (cytosol_0)
   Genes: Latilactobacillus_curvatus_ELA204093__testmultiplegenomes.RAST.CDS.1370

6. Dimethylallyl-diphosphate:isopentenyl-diphosphate (rxn01213_c0), EC 2.5.1.1
   Isopentenyldiphosphate + DMAPP -> PPi + H+ + Geranyldiphosphate  (cytosol_0)
   Genes: unknown gene

7. Geranyl-diphosphate:isopentenyl-diphosphate geranyltrans-transferase (rxn01466_c0), EC 2.5.1.10
   Isopentenyldiphosphate + Geranyldiphosphate -> PPi + H+ + Farnesyldiphosphate  (cytosol_0)
   Genes: Latilactobacillus_curvatus_ELA204093__testmultiplegenomes.RAST.CDS.1039

8. (2E,6E)-farnesyl-diphosphate:isopentenyl-diphosphate farnesyltranstransferase (adding 4 isopentenyl units) (rxn16108_c0), EC 2.5.1.30
   4 Isopentenyldiphosphate + Farnesyldiphosphate -> 4 PPi + 4 H+ + all-trans-Heptaprenyl diphosphate  (cytosol_0)
   Genes: Latilactobacillus_curvatus_ELA204093__testmultiplegenomes.RAST.CDS.148 or Latilactobacillus_curvatus_ELA204093__testmultiplegenomes.RAST.CDS.149

9. 2E 6E farnesyl diphosphate isopentenyl diphosphate cistransferase adding 8 isopentenyl units (rxn04308_c0), EC 2.5.1.31
   7 Isopentenyldiphosphate + trans,trans,cis-Geranylgeranyl diphosphate -> 7 H+ + Bactoprenyl diphosphate + 7 PPi  (cytosol_0)
   Genes: unknown gene

10. ATP 4 Cytidine 5 diphospho 2 C methyl D erythritol 2 phosphotransferase (rxn03908_c0), EC 2.7.1.148
   ATP + 4--cytidine5-diphospho-2-C-methyl-D-erythritol -> ADP + H+ + 2-phospho-4--cytidine5-diphospho-2-C-methyl-D-erythritol  (cytosol_0)
   Genes: Latilactobacillus_curvatus_ELA204093__testmultiplegenomes.RAST.CDS.89

Genes: Latilactobacillus_curvatus_ELA204093__testmultiplegenomes.RAST.CDS.1370, Latilactobacillus_curvatus_ELA204093__testmultiplegenomes.RAST.CDS.1843, Latilactobacillus_curvatus_ELA204093__testmultiplegenomes.RAST.CDS.89, Latilactobacillus_curvatus_ELA204093__testmultiplegenomes.RAST.CDS.1368, Latilactobacillus_curvatus_ELA204093__testmultiplegenomes.RAST.CDS.1367, Latilactobacillus_curvatus_ELA204093__testmultiplegenomes.RAST.CDS.1369, Latilactobacillus_curvatus_ELA204093__testmultiplegenomes.RAST.CDS.1039, Latilactobacillus_curvatus_ELA204093__testmultiplegenomes.RAST.CDS.148, Latilactobacillus_curvatus_ELA204093__testmultiplegenomes.RAST.CDS.149